Phenylalanine metabolism in Aeromonas veronii
Subsystem of KBase model GCF_001593245.1, a genome-scale metabolic model of Aeromonas veronii. It holds 5 reactions and 8 genes.
The model file names no subsystems; reactions are grouped by the subsystem or pathway that their identifiers have in BiGG, VMH, KEGG or MetaCyc, so a group may be only a fragment of its pathway.

1. acetaldehyde:NAD+ oxidoreductase (CoA-acetylating) (rxn00171_c0), EC 1.2.1.10
   NAD + CoA + Acetaldehyde <=> NADH + Acetyl-CoA + H+  (cytosol)
   Genes: AMS64_RS12790

2. L-Phenylalanine,tetrahydrobiopterin:oxygen oxidoreductase (4-hydroxylating) (rxn01315_c0), EC 1.14.16.1
   O2 + L-Phenylalanine + Tetrahydrobiopterin => H2O + L-Tyrosine + Dihydrobiopterin  (cytosol)
   Genes: AMS64_RS08020

3. (S)-3-hydroxyacyl-CoA:NAD+ oxidoreductase (rxn04750_c0), EC 1.1.1.157, 1.1.1.35
   NAD + 4 H+ + (3S)-3-Hydroxyadipyl-CoA <=> NADH + 3-Oxoadipyl-CoA  (cytosol)
   Genes: AMS64_RS00935 and AMS64_RS10020

4. L-Phenylalanine:2-oxoglutarate aminotransferase (rxn00493_c0), EC 2.6.1.1, 2.6.1.5, 2.6.1.57
   2-Oxoglutarate + L-Phenylalanine <=> L-Glutamate + Phenylpyruvate  (cytosol)
   Genes: (AMS64_RS12385 and AMS64_RS20535) or AMS64_RS09120

5. Phenylpyruvate:oxygen oxidoreductase (hydroxylating,decarboxylating) (rxn00999_c0), EC 1.13.11.27
   O2 + Phenylpyruvate => CO2 + 2-Hydroxyphenylacetate  (cytosol)
   Genes: AMS64_RS14690